One subsystem of AGORA2 Staphylococcus aureus A9299, a genome-scale metabolic model of Staphylococcus aureus A9299, version 2.01: 182 reactions and 141 genes (part 1 of 2).

- 2-Oxobutanoate [extracellular space] + H+ [extracellular space] <-> 2-Oxobutanoate [cytosol] + H+ [cytosol]. 2-Oxobutanoate transport via proton symport, reversible, no gene assigned.
- Acetaldehyde [extracellular space] <-> Acetaldehyde [cytosol]. Acetaldehyde Reversible Transport, no gene assigned.
- N-acetyl-D-glucosamine [extracellular space] + Phosphoenolpyruvate [cytosol] -> N-acetyl-D-glucosamine 6-phosphate(2-) [cytosol] + Pyruvate [cytosol]. N-Acetyl-D-glucosamine transport via PEP:Pyr PTS (EC 2.7.1.69), encoded by (SAKG_RS12450 or SAKG_RS15215) and SAKG_RS09305 and unknown gene and (SAKG_RS15215 or SAKG_RS12450).
- N-acetylneuraminate [extracellular space] + ATP [cytosol] + H2O [cytosol] -> N-acetylneuraminate [cytosol] + ADP [cytosol] + H+ [cytosol] + phosphate [cytosol]. N-acetylneuraminic acid uptake via ABC transporter, no gene assigned.
- (R)-Acetoin [extracellular space] <-> (R)-Acetoin [cytosol]. R acetoin diffusion, no gene assigned.
- Acetate [extracellular space] <-> Acetate [cytosol]. acetate transporter, no gene assigned.
- Adenosine [extracellular space] + H+ [extracellular space] <-> Adenosine [cytosol] + H+ [cytosol]. Adenosine Transport Cnt3, encoded by SAKG_RS16115.
- 2-Oxoglutarate [extracellular space] + H+ [extracellular space] <-> 2-Oxoglutarate [cytosol] + H+ [cytosol]. 2-oxoglutarate reversible transport via symport, encoded by SAKG_RS13610.
- L-alanyl-L-aspartate [extracellular space] + ATP [cytosol] + H2O [cytosol] -> ADP [cytosol] + L-alanyl-L-aspartate [cytosol] + H+ [cytosol] + phosphate [cytosol]. L-alanyl-L-aspartate transport via ABC system, encoded by (SAKG_RS09740 or SAKG_RS09760) or (SAKG_RS09730 or SAKG_RS09770) or (SAKG_RS09765 or SAKG_RS09745) or SAKG_RS16315 or (SAKG_RS15075 or SAKG_RS09755 or SAKG_RS09750).
- L-alanyl-L-glutamine [extracellular space] + ATP [cytosol] + H2O [cytosol] -> ADP [cytosol] + L-alanyl-L-glutamine [cytosol] + H+ [cytosol] + phosphate [cytosol]. L-alanyl-L-glutamine transport via ABC system, encoded by (SAKG_RS09740 or SAKG_RS09760) or (SAKG_RS09730 or SAKG_RS09770) or (SAKG_RS09765 or SAKG_RS09745) or SAKG_RS16315 or (SAKG_RS09755 or SAKG_RS15075 or SAKG_RS09750).
- L-alanyl-L-glutamate [extracellular space] + ATP [cytosol] + H2O [cytosol] -> ADP [cytosol] + L-alanyl-L-glutamate [cytosol] + H+ [cytosol] + phosphate [cytosol]. L-alanyl-L-glutamate transport via ABC system, encoded by (SAKG_RS09740 or SAKG_RS09760) or (SAKG_RS09730 or SAKG_RS09770) or (SAKG_RS09765 or SAKG_RS09745) or SAKG_RS16315 or (SAKG_RS09755 or SAKG_RS15075 or SAKG_RS09750).
- L-alanylglycine [extracellular space] + ATP [cytosol] + H2O [cytosol] -> ADP [cytosol] + L-alanylglycine [cytosol] + H+ [cytosol] + phosphate [cytosol]. L-alanylglycine transport via ABC system, encoded by (SAKG_RS09740 or SAKG_RS09760) or (SAKG_RS09770 or SAKG_RS09730) or (SAKG_RS09765 or SAKG_RS09745) or SAKG_RS16315 or (SAKG_RS09755 or SAKG_RS15075 or SAKG_RS09750).
- L-alanyl-L-histidine [extracellular space] + ATP [cytosol] + H2O [cytosol] -> ADP [cytosol] + L-alanyl-L-histidine [cytosol] + H+ [cytosol] + phosphate [cytosol]. L-alanyl-L-histidine transport via ABC system, encoded by (SAKG_RS09740 or SAKG_RS09760) or (SAKG_RS09770 or SAKG_RS09730) or (SAKG_RS09745 or SAKG_RS09765) or SAKG_RS16315 or (SAKG_RS09750 or SAKG_RS15075 or SAKG_RS09755).
- L-alanyl-L-leucine [extracellular space] + ATP [cytosol] + H2O [cytosol] -> ADP [cytosol] + L-alanyl-L-leucine [cytosol] + H+ [cytosol] + phosphate [cytosol]. L-alanyl-L-leucine transport via ABC system, encoded by (SAKG_RS09760 or SAKG_RS09740) or (SAKG_RS09770 or SAKG_RS09730) or (SAKG_RS09745 or SAKG_RS09765) or SAKG_RS16315 or (SAKG_RS09750 or SAKG_RS09755 or SAKG_RS15075).
- L-alanine [extracellular space] <-> L-alanine [cytosol]. Transport of Alanine via Pat4, encoded by 553581.3.1616.peg or 553581.3.2452.peg.
- L-alanyl-L-threonine [extracellular space] + ATP [cytosol] + H2O [cytosol] -> ADP [cytosol] + L-alanyl-L-threonine [cytosol] + H+ [cytosol] + phosphate [cytosol]. L-alanyl-L-threonine transport via ABC system, encoded by (SAKG_RS09740 or SAKG_RS09760) or (SAKG_RS09770 or SAKG_RS09730) or (SAKG_RS09765 or SAKG_RS09745) or SAKG_RS16315 or (SAKG_RS15075 or SAKG_RS09755 or SAKG_RS09750).
- L-alanine [extracellular space] + H+ [extracellular space] -> L-alanine [cytosol] + H+ [cytosol]. L-alanine transport in via proton symport, encoded by SAKG_RS08655.
- L-alanine [extracellular space] + Sodium [extracellular space] -> L-alanine [cytosol] + Sodium [cytosol]. Alanine-Sodium Symporter, encoded by SAKG_RS09645.
- Arbutin [extracellular space] + Phosphoenolpyruvate [cytosol] -> Arbutin 6-phosphate [cytosol] + Pyruvate [cytosol]. arbutin transport via PEP:Pyr PTS, encoded by unknown genes and SAKG_RS09305 and unknown gene.
- L-arabinose [extracellular space] + ATP [cytosol] + H2O [cytosol] -> ADP [cytosol] + L-arabinose [cytosol] + H+ [cytosol] + phosphate [cytosol]. L-arabinose transport via ABC system (EC 3.6.3.17), encoded by SAKG_RS14960.
- L-arginine [extracellular space] + ATP [cytosol] + H2O [cytosol] -> ADP [cytosol] + L-arginine [cytosol] + H+ [cytosol] + phosphate [cytosol]. L-arginine transport via ABC system (EC 3.6.3.21), encoded by 553581.3.1795_30.peg.
- L-arginine [extracellular space] + Ornithine [cytosol] <-> L-arginine [cytosol] + Ornithine [extracellular space]. Y+Lat2 Utilized Transport, encoded by 553581.3.1800.peg or 553581.3.2024.peg.
- Arsenobetaine [extracellular space] + ATP [cytosol] + H2O [cytosol] -> ADP [cytosol] + Arsenobetaine [cytosol] + H+ [cytosol] + phosphate [cytosol]. arsenobetaine transport in via ABC system, encoded by SAKG_RS07030 and unknown genes.
- Arsenobetaine [extracellular space] + H+ [extracellular space] <-> Arsenobetaine [cytosol] + H+ [cytosol]. arsenobetaine transport in via proton symport, encoded by SAKG_RS08685 or SAKG_RS17680.
- arsenite [extracellular space] <-> arsenite [cytosol]. arsenite transport via diffusion, encoded by SAKG_RS12670.
- arsenate [extracellular space] <-> arsenate [cytosol]. Arsenate transport via permease, encoded by SAKG_RS12670.
- L-aspartate [extracellular space] + H+ [extracellular space] <-> L-aspartate [cytosol] + H+ [cytosol]. L-aspartate reversible transport via proton symport, encoded by SAKG_RS16725.
- ATP [cytosol] + Biotin [extracellular space] + H2O [cytosol] -> ADP [cytosol] + Biotin [cytosol] + H+ [cytosol] + phosphate [cytosol]. Biotin transport via ABC system, no gene assigned.
- Benzamide [extracellular space] + H+ [extracellular space] <-> Benzamide [cytosol] + H+ [cytosol]. Benzamide transport via proton symport, no gene assigned.
- benzoate [cytosol] -> benzoate [extracellular space]. beta-glucuronidase reaction product export Benzoate, no gene assigned.
- calcium(2+) [extracellular space] + H+ [cytosol] -> calcium(2+) [cytosol] + H+ [extracellular space]. Calcium transport via proton antiport, irreversible, no gene assigned.
- ATP [cytosol] + Cadmium [cytosol] + H2O [cytosol] -> ADP [cytosol] + Cadmium [extracellular space] + H+ [cytosol] + phosphate [cytosol]. cadmium transport out via ABC system (EC 3.6.3.3, 3.6.3.46), encoded by SAKG_RS05545.
- ATP [cytosol] + L-cysteinylglycine [extracellular space] + H2O [cytosol] -> ADP [cytosol] + L-cysteinylglycine [cytosol] + H+ [cytosol] + phosphate [cytosol]. L-cysteinylglycine transport via ABC system, encoded by (SAKG_RS09740 or SAKG_RS09760) or (SAKG_RS09770 or SAKG_RS09730) or (SAKG_RS09745 or SAKG_RS09765) or SAKG_RS16315 or (SAKG_RS09755 or SAKG_RS15075 or SAKG_RS09750).
- ATP [cytosol] + Choline [extracellular space] + H2O [cytosol] -> ADP [cytosol] + Choline [cytosol] + H+ [cytosol] + phosphate [cytosol]. choline transport via ABC system, encoded by (SAKG_RS16420 and SAKG_RS16405 and SAKG_RS16410 and SAKG_RS16415) or SAKG_RS07025.
- Choline [extracellular space] + H+ [extracellular space] <-> Choline [cytosol] + H+ [cytosol]. choline transport via proton symport, reversible, encoded by SAKG_RS05140.
- ATP [cytosol] + Choline sulfate [extracellular space] + H2O [cytosol] -> ADP [cytosol] + Choline sulfate [cytosol] + H+ [cytosol] + phosphate [cytosol]. Choline ABC transport, encoded by SAKG_RS16420 and SAKG_RS16405 and SAKG_RS16415 and SAKG_RS16410.
- CO2 [extracellular space] <-> CO2 [cytosol]. CO2 Transporter via Diffusion, no gene assigned.
- Co2+ [cytosol] <-> Co2+ [extracellular space]. cobalt transport in/out via permease (no H+), encoded by SAKG_RS16905 or SAKG_RS16755.
- ATP [cytosol] + L-Carnitine [extracellular space] + H2O [cytosol] -> ADP [cytosol] + L-Carnitine [cytosol] + H+ [cytosol] + phosphate [cytosol]. L-carnitine transport via ABC system, encoded by SAKG_RS16420 and SAKG_RS16415 and SAKG_RS16410 and SAKG_RS16405.
- ATP [cytosol] + crotonobetaine [extracellular space] + H2O [cytosol] -> ADP [cytosol] + crotonobetaine [cytosol] + H+ [cytosol] + phosphate [cytosol]. Crotono-betaine ABC transport, encoded by SAKG_RS07030 and unknown genes.
- ATP [cytosol] + L-cysteine [extracellular space] + H2O [cytosol] -> ADP [cytosol] + L-cysteine [cytosol] + H+ [cytosol] + phosphate [cytosol]. L-cysteine transport via ABC system (EC 3.6.3.21), encoded by SAKG_RS16575.
- Cytidine [extracellular space] + H+ [extracellular space] -> Cytidine [cytosol] + H+ [cytosol]. cytidine transport in via proton symport, encoded by SAKG_RS16115.
- Cytidine [extracellular space] + Sodium [extracellular space] -> Cytidine [cytosol] + Sodium [cytosol]. Cytidine Transport in via Sodium Symport, encoded by SAKG_RS15445.
- Diacetyl [cytosol] + H+ [extracellular space] -> Diacetyl [extracellular space] + H+ [cytosol]. diacetyl transport out via proton antiport, no gene assigned.
- 2-deoxyadenosine [extracellular space] + H+ [extracellular space] <-> 2-deoxyadenosine [cytosol] + H+ [cytosol]. deoxyadenosine transport in via proton symport reversible, encoded by SAKG_RS16115 and unknown gene.
- D-alanine [extracellular space] + H+ [extracellular space] <-> D-alanine [cytosol] + H+ [cytosol]. D-Alanine Transport via Proton Symport, encoded by (SAKG_RS16455 or SAKG_RS12305) or SAKG_RS08655 or (unknown gene and (SAKG_RS12305 or SAKG_RS16455)).
- Deoxycytidine [extracellular space] + H+ [extracellular space] <-> Deoxycytidine [cytosol] + H+ [cytosol]. deoxycytidine transport in via proton symport reversible, encoded by SAKG_RS16115.
- ATP [cytosol] + Gemcitabine [extracellular space] + H2O [cytosol] -> ADP [cytosol] + Gemcitabine [cytosol] + H+ [cytosol] + phosphate [cytosol]. Gemcitabine (2,2-difluorodeoxycytidine) Purine nucleoside ABC transporter, no gene assigned.
- 2,2-Difluorodeoxyuridine [cytosol] -> 2,2-Difluorodeoxyuridine [extracellular space]. 2,2-Difluorodeoxyuridine export, no gene assigned.
- Deoxyguanosine [extracellular space] + H+ [extracellular space] -> Deoxyguanosine [cytosol] + H+ [cytosol]. deoxyguanosine transport in via proton symport, encoded by SAKG_RS16115.
- Deoxyinosine [extracellular space] + H+ [extracellular space] -> Deoxyinosine [cytosol] + H+ [cytosol]. deoxyinosine transport in via proton symport, encoded by SAKG_RS16115.
- ATP [cytosol] + 2-deoxy-D-ribose [extracellular space] + H2O [cytosol] -> ADP [cytosol] + 2-deoxy-D-ribose [cytosol] + H+ [cytosol] + phosphate [cytosol]. Deoxyribose transport via ABC system, encoded by unknown genes and SAKG_RS15235 and unknown gene.
- H+ [extracellular space] + D-serine [extracellular space] <-> H+ [cytosol] + D-serine [cytosol]. d_Serine transport via proton symport, encoded by SAKG_RS16455 or SAKG_RS12305.
- Deoxyuridine [extracellular space] + H+ [extracellular space] -> Deoxyuridine [cytosol] + H+ [cytosol]. deoxyuridine transport in via proton symport, encoded by SAKG_RS16115.
- H+ [extracellular space] + D-lactate [extracellular space] <-> H+ [cytosol] + D-lactate [cytosol]. D-Lactate Transport via Proton Symport, no gene assigned.
- Ethanol [extracellular space] + H+ [extracellular space] <-> Ethanol [cytosol] + H+ [cytosol]. ethanol reversible transport via proton symport, no gene assigned.
- L-Fucose 1-phosphate [extracellular space] + 2 phosphate [cytosol] <-> L-Fucose 1-phosphate [cytosol] + 2 phosphate [extracellular space]. Fucose 1-phosphate transport via phosphate antiport, encoded by SAKG_RS15000.
- ATP [cytosol] + Fe2+ [extracellular space] + H2O [cytosol] -> ADP [cytosol] + Fe2+ [cytosol] + H+ [cytosol] + phosphate [cytosol]. iron (II) transport via ABC system, encoded by SAKG_RS05665 or SAKG_RS05505.
- ATP [cytosol] + Fe3+ [extracellular space] + H2O [cytosol] -> ADP [cytosol] + Fe3+ [cytosol] + H+ [cytosol] + phosphate [cytosol]. iron (III) transport via ABC system (EC 3.6.3.30), no gene assigned.
- Fe3+ [extracellular space] -> Fe3+ [cytosol]. iron III transport, encoded by SAKG_RS11075 and SAKG_RS11080.
- ATP [cytosol] + Ferrichrome [extracellular space] + H2O [cytosol] -> ADP [cytosol] + Ferrichrome [cytosol] + H+ [cytosol] + phosphate [cytosol]. Ferrichrome transport via ABC module, encoded by ((SAKG_RS06970 or SAKG_RS06975) and SAKG_RS06960 and SAKG_RS06965) or (SAKG_RS07390 and unknown genes or (SAKG_RS15885 and SAKG_RS15880) or (SAKG_RS09525 or SAKG_RS13990 or SAKG_RS15890).
- ATP [cytosol] + 2 Citrate [extracellular space] + Fe3+ [extracellular space] + H2O [cytosol] -> ADP [cytosol] + 2 Citrate [cytosol] + Fe3+ [cytosol] + H+ [cytosol] + phosphate [cytosol]. iron (III) dicitrate transport via ABC system, encoded by SAKG_RS10405.
- ATP [cytosol] + Folate [cytosol] + H2O [cytosol] -> ADP [cytosol] + Folate [extracellular space] + H+ [cytosol] + phosphate [cytosol]. Folate Transport by ABCa11, encoded by 553581.3.2680_26.peg.
- Formate [extracellular space] + H+ [extracellular space] <-> Formate [cytosol] + H+ [cytosol]. formate transport in via proton symport, encoded by SAKG_RS15405 or SAKG_RS16630.
- D-Fructose [extracellular space] + Phosphoenolpyruvate [cytosol] -> D-Fructose 1-phosphate [cytosol] + Pyruvate [cytosol]. D-fructose transport via PEP:Pyr PTS, encoded by SAKG_RS07135 and SAKG_RS07135 and unknown gene and SAKG_RS09305 and SAKG_RS07135.
- D-Glucose 6-phosphate [extracellular space] + 2 phosphate [cytosol] -> D-Glucose 6-phosphate [cytosol] + 2 phosphate [extracellular space]. Glucose-6-phosphate transport via phosphate antiport, encoded by SAKG_RS15000.
- galactitol [extracellular space] + Phosphoenolpyruvate [cytosol] -> Galactitol 1-phosphate [cytosol] + Pyruvate [cytosol]. Galactitol transport via PEP:Pyr PTS, encoded by SAKG_RS15125 and SAKG_RS09305 and unknown gene and SAKG_RS15120 and SAKG_RS15115.
- ATP [cytosol] + D-Galactose [extracellular space] + H2O [cytosol] -> ADP [cytosol] + D-Galactose [cytosol] + H+ [cytosol] + phosphate [cytosol]. D-galactose transport via ABC system (EC 3.6.3.17), no gene assigned.
- D-Glucosamine [extracellular space] + Phosphoenolpyruvate [cytosol] -> D-Glucosamine 6-phosphate [cytosol] + Pyruvate [cytosol]. D-glucosamine transport via PEP:Pyr PTS, encoded by SAKG_RS09305 and unknown gene.
- ATP [cytosol] + gamma-butyrobetaine [extracellular space] + H2O [cytosol] -> ADP [cytosol] + gamma-butyrobetaine [cytosol] + H+ [cytosol] + phosphate [cytosol]. gbbtn[c] ABC transport, encoded by unknown genes and SAKG_RS07030.
- D-gluconate [extracellular space] + H+ [extracellular space] <-> D-gluconate [cytosol] + H+ [cytosol]. D-gluconate transport via proton symport, reversible, encoded by SAKG_RS05275.
- ATP [cytosol] + D-glucose [extracellular space] + H2O [cytosol] -> ADP [cytosol] + D-glucose [cytosol] + H+ [cytosol] + phosphate [cytosol]. D-glucose transport via ABC system (EC 3.6.3.17), encoded by SAKG_RS14960.
- D-glucose [extracellular space] + Phosphoenolpyruvate [cytosol] -> D-Glucose 6-phosphate [cytosol] + Pyruvate [cytosol]. D-glucose transport via PEP:Pyr PTS, encoded by ((SAKG_RS14845 or SAKG_RS05445) and (SAKG_RS05445 or SAKG_RS14845) and (SAKG_RS05445 or SAKG_RS14845 or SAKG_RS08330)) or ((SAKG_RS14845 or SAKG_RS05445) and (SAKG_RS14845 or SAKG_RS05445) and (SAKG_RS08330 or SAKG_RS14845 or SAKG_RS05445) and unknown gene and SAKG_RS09305) or (SAKG_RS15100 and SAKG_RS15100).
- ATP [cytosol] + L-glutamine [extracellular space] + H2O [cytosol] -> ADP [cytosol] + L-glutamine [cytosol] + H+ [cytosol] + phosphate [cytosol]. L-glutamine transport via ABC system (EC 3.6.3.21), encoded by 553581.3.1794_24.peg.
- ATP [cytosol] + L-glutamate [extracellular space] + H2O [cytosol] -> ADP [cytosol] + L-glutamate [cytosol] + H+ [cytosol] + phosphate [cytosol]. L-glutamate transport via ABC system (EC 3.6.3.21), encoded by SAKG_RS13160.
- L-glutamate [extracellular space] + H+ [extracellular space] <-> L-glutamate [cytosol] + H+ [cytosol]. L-glutamate transport via proton symport, reversible, encoded by SAKG_RS16725.
- ATP [cytosol] + Glycyl-L-asparagine [extracellular space] + H2O [cytosol] -> ADP [cytosol] + Glycyl-L-asparagine [cytosol] + H+ [cytosol] + phosphate [cytosol]. Glycyl-L-asparagine transport via ABC system, encoded by (SAKG_RS09760 or SAKG_RS09740) or (SAKG_RS09770 or SAKG_RS09730) or (SAKG_RS09745 or SAKG_RS09765) or SAKG_RS16315 or (SAKG_RS15075 or SAKG_RS09755 or SAKG_RS09750).
- ATP [cytosol] + Glycyl-L-aspartate [extracellular space] + H2O [cytosol] -> ADP [cytosol] + Glycyl-L-aspartate [cytosol] + H+ [cytosol] + phosphate [cytosol]. Glycyl-L-aspartate transport via ABC system, encoded by (SAKG_RS09740 or SAKG_RS09760) or (SAKG_RS09730 or SAKG_RS09770) or (SAKG_RS09765 or SAKG_RS09745) or SAKG_RS16315 or (SAKG_RS15075 or SAKG_RS09755 or SAKG_RS09750).
- ATP [cytosol] + glycine betaine [extracellular space] + H2O [cytosol] -> ADP [cytosol] + glycine betaine [cytosol] + H+ [cytosol] + phosphate [cytosol]. Glycine betaine transport via ABC system, encoded by (unknown gene and SAKG_RS07030 and unknown gene) or SAKG_RS07030.
- glycine betaine [extracellular space] + H+ [extracellular space] <-> glycine betaine [cytosol] + H+ [cytosol]. Glycine betaine transport via proton symport, reversible, encoded by SAKG_RS08685 or SAKG_RS17680.
- Glycerol 3-phosphate [extracellular space] + H+ [extracellular space] -> Glycerol 3-phosphate [cytosol] + H+ [cytosol]. glycerol-3-phosphate transport in via proton symport irreversible, encoded by SAKG_RS15560.
- ATP [cytosol] + Gly-Cys [extracellular space] + H2O [cytosol] -> ADP [cytosol] + Gly-Cys [cytosol] + H+ [cytosol] + phosphate [cytosol]. Gly-Cys ABC transporter, encoded by (SAKG_RS09740 or SAKG_RS09760) or (SAKG_RS09730 or SAKG_RS09770) or (SAKG_RS09765 or SAKG_RS09745) or SAKG_RS16315 or (SAKG_RS15075 or SAKG_RS09755 or SAKG_RS09750).
- Glycerol [cytosol] <-> Glycerol [extracellular space]. Glycerol Transport via Channel, encoded by SAKG_RS08925.
- ATP [cytosol] + Glycyl-L-glutamine [extracellular space] + H2O [cytosol] -> ADP [cytosol] + Glycyl-L-glutamine [cytosol] + H+ [cytosol] + phosphate [cytosol]. Glycyl-L-glutamine transport via ABC system, encoded by (SAKG_RS09740 or SAKG_RS09760) or (SAKG_RS09730 or SAKG_RS09770) or (SAKG_RS09765 or SAKG_RS09745) or SAKG_RS16315 or (SAKG_RS09750 or SAKG_RS09755 or SAKG_RS15075).
- ATP [cytosol] + Glycyl-L-glutamate [extracellular space] + H2O [cytosol] -> ADP [cytosol] + Glycyl-L-glutamate [cytosol] + H+ [cytosol] + phosphate [cytosol]. Glycyl-L-glutamate transport via ABC system, encoded by (SAKG_RS09760 or SAKG_RS09740) or (SAKG_RS09770 or SAKG_RS09730) or (SAKG_RS09745 or SAKG_RS09765) or SAKG_RS16315 or (SAKG_RS09750 or SAKG_RS09755 or SAKG_RS15075).
- Glycylleucine [extracellular space] + H+ [extracellular space] -> Glycylleucine [cytosol] + H+ [cytosol]. Transport of Glycylleucine by the Apical Pept1 Amino Acid Transporters, encoded by (SAKG_RS09760 or SAKG_RS09740) or (SAKG_RS09770 or SAKG_RS09730) or (SAKG_RS09765 or SAKG_RS09745) or SAKG_RS16315 or (SAKG_RS09750 or SAKG_RS15075 or SAKG_RS09755).

Subsystem: Transport, extracellular